A KEGG organism pathway
Organism: Cellulomonas sp. ES6 (Prokaryotes > Bacteria > Actinomycetota > Cellulomonas)
Projected from a reference pathway through KEGG orthologs, so not all of it need apply to this organism.
Only part of this genome's gene assignments is listed here.

## Genes
  rnc (P9841_04635): ribonuclease III [K03685; EC 3.1.26.3]
  orn (P9841_04085): oligoribonuclease [K13288; EC 3.1.-.-]

This pathway is Ribosome biogenesis in eukaryotes - Cellulomonas sp. ES6.
KEGG pathway cele03008
Class: Genetic Information Processing > Translation
